Glycolysis / Gluconeogenesis in Bacteroidales bacterium H3 (metagenomic species pangenome msp_0802)
Subsystem of Gut microbiome atlas model msp_0802, a genome-scale metabolic model of Bacteroidales bacterium H3 (metagenomic species pangenome msp_0802). It holds 18 reactions.
The model file names no subsystems; reactions are grouped by the subsystem or pathway that their identifiers have in BiGG, VMH, KEGG or MetaCyc, so a group may be only a fragment of its pathway.

1. pyruvate:thiamin diphosphate acetaldehydetransferase (rxn00011), EC 1.2.4.1, 2.2.1.6, 4.1.1.1
   Pyruvate + TPP + H+ → CO2 + 2-Hydroxyethyl-ThPP  (cytosol)

2. Acetate:CoA ligase (AMP-forming) (rxn00175), EC 6.2.1.1
   ATP + CoA + Acetate + H+ → PPi + AMP + Acetyl-CoA  (cytosol)

3. ATP:oxaloacetate carboxy-lyase (transphosphorylating) (rxn00247), EC 4.1.1.49
   ATP + Oxaloacetate + H+ → ADP + CO2 + Phosphoenolpyruvate  (cytosol)

4. 2-Phospho-D-glycerate hydro-lyase (rxn00459), EC 4.2.1.11
   2-Phospho-D-glycerate ⇌ H2O + Phosphoenolpyruvate  (cytosol)

5. Ethanol:NAD+ oxidoreductase (rxn00543), EC 1.1.1.1, 1.1.1.71
   NAD + Ethanol ⇌ NADH + H+ + Acetaldehyde  (cytosol)

6. alpha-D-Glucose 1-phosphate 1,6-phosphomutase (rxn00704), EC 5.4.2.2, 5.4.2.5
   Glucose-1-phosphate ⇌ D-glucose-6-phosphate  (cytosol)

7. alpha-D-Glucose 6-phosphate ketol-isomerase (rxn01977), EC 5.1.3.15, 5.3.1.9
   D-glucose-6-phosphate ⇌ beta-D-Glucose 6-phosphate  (cytosol)

8. beta-D-Glucose 6-phosphate ketol-isomerase (rxn02380), EC 5.3.1.9
   beta-D-Glucose 6-phosphate ⇌ D-fructose-6-phosphate  (cytosol)

9. D-Glyceraldehyde-3-phosphate ketol-isomerase (rxn00747), EC 5.3.1.1
   Glyceraldehyde3-phosphate ⇌ Glycerone-phosphate  (cytosol)

10. D-Glyceraldehyde-3-phosphate:NAD+ oxidoreductase(phosphorylating) (rxn00781), EC 1.2.1.12, 1.2.1.13, 1.2.1.59
   NAD + Phosphate + Glyceraldehyde3-phosphate ⇌ NADH + 1,3-Bisphospho-D-glycerate  (cytosol)

11. ATP:3-phospho-D-glycerate 1-phosphotransferase (rxn01100), EC 2.7.2.3
   ADP + 1,3-Bisphospho-D-glycerate → ATP + H+ + 3-Phosphoglycerate  (cytosol)

12. 2-Phospho-D-glycerate 2,3-phosphomutase (rxn01106), EC 5.4.2.1, 5.4.2.4
   2-Phospho-D-glycerate ⇌ 3-Phosphoglycerate  (cytosol)

13. alpha-D-Glucose 1-epimerase (rxn01171), EC 5.1.3.3
   D-Glucose ⇌ beta-D-Glucose  (cytosol)

14. ATP:D-glucose 6-phosphotransferase (rxn01169), EC 2.7.1.1, 2.7.1.2
   ATP + beta-D-Glucose → ADP + beta-D-Glucose 6-phosphate  (cytosol)

15. Arbutin 6-phosphate glucohydrolase (rxn03481), EC 3.2.1.86
   H2O + Arbutin-6P → Quinol + beta-D-Glucose 6-phosphate  (cytosol)

16. Salicin 6-phosphate glucohydrolase (rxn03482), EC 3.2.1.86
   H2O + Salicin-6P → beta-D-Glucose 6-phosphate + Saligenin  (cytosol)

17. Protein-N(pai)-phosphohistidine:sugar N(pai)-phosphotransferase (rxn06231), EC 2.7.1.69
   D-Glucose + H+ + Protein N-pros-phosphohistidine → D-glucose-6-phosphate + Protein histidine  (cytosol)

18. pyruvate:ferredoxin 2-oxidoreductase (CoA-acetylating) (rxn13974), EC 1.2.7.1
   CoA + Pyruvate + 2 Oxidizedferredoxin → CO2 + Acetyl-CoA + 2 H+ + 2 Reducedferredoxin  (cytosol)